One subsystem of AGORA2 Escherichia coli KTE130, a genome-scale metabolic model of Escherichia coli KTE130, version 2.01: 1160 reactions (part 2 of 6).

181. L-alanyl-L-aspartate diffusion extracellular to periplasm
   L-alanyl-L-aspartate [extracellular space] <=> L-alanyl-L-aspartate [periplasm]

182. L-alanyl-L-aspartate transport via ABC system, periplasmatic
   L-alanyl-L-aspartate [periplasm] + ATP [cytosol] + Water [cytosol] => ADP [cytosol] + L-alanyl-L-aspartate [cytosol] + proton [cytosol] + hydrogenphosphate [cytosol]

183. L-alanyl-L-glutamine diffusion extracellular to periplasm
   L-alanyl-L-glutamine [extracellular space] <=> L-alanyl-L-glutamine [periplasm]

184. L-alanyl-L-glutamine transport via ABC system, periplasmatic
   L-alanyl-L-glutamine [periplasm] + ATP [cytosol] + Water [cytosol] => ADP [cytosol] + L-alanyl-L-glutamine [cytosol] + proton [cytosol] + hydrogenphosphate [cytosol]

185. L-alanyl-L-glutamate diffusion extracellular to periplasm
   L-alanyl-L-glutamate [extracellular space] <=> L-alanyl-L-glutamate [periplasm]

186. L-alanyl-L-glutamate transport via ABC system, periplasmatic
   L-alanyl-L-glutamate [periplasm] + ATP [cytosol] + Water [cytosol] => ADP [cytosol] + L-alanyl-L-glutamate [cytosol] + proton [cytosol] + hydrogenphosphate [cytosol]

187. L-alanylglycine diffusion extracellular to periplasm
   L-alanylglycine [extracellular space] <=> L-alanylglycine [periplasm]

188. L-alanylglycine transport via ABC system, periplasmatic
   L-alanylglycine [periplasm] + ATP [cytosol] + Water [cytosol] => ADP [cytosol] + L-alanylglycine [cytosol] + proton [cytosol] + hydrogenphosphate [cytosol]

189. L-alanyl-L-histidine diffusion extracellular to periplasm
   L-alanyl-L-histidine [extracellular space] <=> L-alanyl-L-histidine [periplasm]

190. L-alanyl-L-histidine transport via ABC system, periplasmatic
   L-alanyl-L-histidine [periplasm] + ATP [cytosol] + Water [cytosol] => ADP [cytosol] + L-alanyl-L-histidine [cytosol] + proton [cytosol] + hydrogenphosphate [cytosol]

191. L-alanyl-L-leucine diffusion extracellular to periplasm
   L-alanyl-L-leucine [extracellular space] <=> L-alanyl-L-leucine [periplasm]

192. L-alanyl-L-leucine transport via ABC system, periplasmatic
   L-alanyl-L-leucine [periplasm] + ATP [cytosol] + Water [cytosol] => ADP [cytosol] + L-alanyl-L-leucine [cytosol] + proton [cytosol] + hydrogenphosphate [cytosol]

193. L-alanyl-L-threonine diffusion extracellular to periplasm
   L-alanyl-L-threonine [extracellular space] <=> L-alanyl-L-threonine [periplasm]

194. L-alanyl-L-threonine transport via ABC system, periplasmatic
   L-alanyl-L-threonine [periplasm] + ATP [cytosol] + Water [cytosol] => ADP [cytosol] + L-alanyl-L-threonine [cytosol] + proton [cytosol] + hydrogenphosphate [cytosol]

195. D-alanine diffusion extracellular to periplasm
   D-alanine [extracellular space] <=> D-alanine [periplasm]

196. D-Alanine Transport via Proton Symport, periplasmatic
   D-alanine [periplasm] + proton [periplasm] <=> D-alanine [cytosol] + proton [cytosol]

197. L-alanine diffusion extracellular to periplasm
   L-alanine [extracellular space] <=> L-alanine [periplasm]

198. Transport of Alanine via Pat4, periplasmatic
   L-alanine [periplasm] <=> L-alanine [cytosol]

199. L-alanine transport in via proton symport, periplasmatic
   L-alanine [periplasm] + proton [periplasm] => L-alanine [cytosol] + proton [cytosol]

200. Allantoin diffusion extracellular to periplasm
   Allantoin [extracellular space] <=> Allantoin [periplasm]

201. Allatoin transport in via proton symport, periplasmatic
   Allantoin [periplasm] + proton [periplasm] <=> Allantoin [cytosol] + proton [cytosol]

202. 4-Hydroxyalprazolam Glucuronide diffusion extracellular to periplasm
   4-Hydroxyalprazolam Glucuronide [extracellular space] <=> 4-Hydroxyalprazolam Glucuronide [periplasm]

203. Glucuronate transport in via proton symport 4-Hydroxyalprazolam Glucuronide, periplasmatic
   4-Hydroxyalprazolam Glucuronide [periplasm] + proton [periplasm] => 4-Hydroxyalprazolam Glucuronide [cytosol] + proton [cytosol]

204. beta-glucuronidase reaction product export 4-Hydroxyalprazolam, periplasmatic
   4-Hydroxyalprazolam [cytosol] => 4-Hydroxyalprazolam [periplasm]

205. 4-Hydroxyalprazolam diffusion extracellular to periplasm
   4-Hydroxyalprazolam [extracellular space] <=> 4-Hydroxyalprazolam [periplasm]

206. Alpha-Hydroxyalprazolam Glucuronide diffusion extracellular to periplasm
   Alpha-Hydroxyalprazolam Glucuronide [extracellular space] <=> Alpha-Hydroxyalprazolam Glucuronide [periplasm]

207. Glucuronate transport in via proton symport Alpha-Hydroxyalprazolam Glucuronide, periplasmatic
   Alpha-Hydroxyalprazolam Glucuronide [periplasm] + proton [periplasm] => Alpha-Hydroxyalprazolam Glucuronide [cytosol] + proton [cytosol]

208. beta-glucuronidase reaction product export Alpha-Hydroxyalprazolam, periplasmatic
   Alpha-Hydroxyalprazolam [cytosol] => Alpha-Hydroxyalprazolam [periplasm]

209. Alpha-Hydroxyalprazolam diffusion extracellular to periplasm
   Alpha-Hydroxyalprazolam [extracellular space] <=> Alpha-Hydroxyalprazolam [periplasm]

210. Desmethylalfentanil Glucuronide (AM14 Glucuronide) diffusion extracellular to periplasm
   Desmethylalfentanil Glucuronide (AM14 Glucuronide) [extracellular space] <=> Desmethylalfentanil Glucuronide (AM14 Glucuronide) [periplasm]

211. Glucuronate transport in via proton symport Desmethylalfentanil Glucuronide (AM14 Glucuronide), periplasmatic
   Desmethylalfentanil Glucuronide (AM14 Glucuronide) [periplasm] + proton [periplasm] => Desmethylalfentanil Glucuronide (AM14 Glucuronide) [cytosol] + proton [cytosol]

212. beta-glucuronidase reaction product export Desmethylalfentanil (AM14), periplasmatic
   Desmethylalfentanil (AM14) [cytosol] => Desmethylalfentanil (AM14) [periplasm]

213. Desmethylalfentanil (AM14) diffusion extracellular to periplasm
   Desmethylalfentanil (AM14) [extracellular space] <=> Desmethylalfentanil (AM14) [periplasm]

214. beta-glucuronidase reaction product export AM1c (cyclosporine), periplasmatic
   AM1c (cyclosporine) [cytosol] => AM1c (cyclosporine) [periplasm]

215. AM1c (cyclosporine) diffusion extracellular to periplasm
   AM1c (cyclosporine) [extracellular space] <=> AM1c (cyclosporine) [periplasm]

216. AM1c-glucuronide (cyclosporine) diffusion extracellular to periplasm
   AM1c-glucuronide (cyclosporine) [extracellular space] <=> AM1c-glucuronide (cyclosporine) [periplasm]

217. Glucuronate transport in via proton symport AM1c-glucuronide (cyclosporine), periplasmatic
   AM1c-glucuronide (cyclosporine) [periplasm] + proton [periplasm] => AM1c-glucuronide (cyclosporine) [cytosol] + proton [cytosol]

218. N-(4-Hydroxyphenyl)Propanamide Glucuronide (AM5 Glucuronide) diffusion extracellular to periplasm
   N-(4-Hydroxyphenyl)Propanamide Glucuronide (AM5 Glucuronide) [extracellular space] <=> N-(4-Hydroxyphenyl)Propanamide Glucuronide (AM5 Glucuronide) [periplasm]

219. Glucuronate transport in via proton symport N-(4-Hydroxyphenyl)Propanamide Glucuronide (AM5 Glucuronide), periplasmatic
   N-(4-Hydroxyphenyl)Propanamide Glucuronide (AM5 Glucuronide) [periplasm] + proton [periplasm] => N-(4-Hydroxyphenyl)Propanamide Glucuronide (AM5 Glucuronide) [cytosol] + proton [cytosol]

220. beta-glucuronidase reaction product export N-(4-Hydroxyphenyl)Propanamide (AM5), periplasmatic
   N-(4-Hydroxyphenyl)Propanamide (AM5) [cytosol] => N-(4-Hydroxyphenyl)Propanamide (AM5) [periplasm]

221. N-(4-Hydroxyphenyl)Propanamide (AM5) diffusion extracellular to periplasm
   N-(4-Hydroxyphenyl)Propanamide (AM5) [extracellular space] <=> N-(4-Hydroxyphenyl)Propanamide (AM5) [periplasm]

222. Desmethylnoralfentanil Glucuronide (AM6 Glucuronide) diffusion extracellular to periplasm
   Desmethylnoralfentanil Glucuronide (AM6 Glucuronide) [extracellular space] <=> Desmethylnoralfentanil Glucuronide (AM6 Glucuronide) [periplasm]

223. Glucuronate transport in via proton symport Desmethylnoralfentanil Glucuronide (AM6 Glucuronide), periplasmatic
   Desmethylnoralfentanil Glucuronide (AM6 Glucuronide) [periplasm] + proton [periplasm] => Desmethylnoralfentanil Glucuronide (AM6 Glucuronide) [cytosol] + proton [cytosol]

224. beta-glucuronidase reaction product export Desmethylnoralfentanil (AM6), periplasmatic
   Desmethylnoralfentanil (AM6) [cytosol] => Desmethylnoralfentanil (AM6) [periplasm]

225. Desmethylnoralfentanil (AM6) diffusion extracellular to periplasm
   Desmethylnoralfentanil (AM6) [extracellular space] <=> Desmethylnoralfentanil (AM6) [periplasm]

226. Carboxylamiodarone Glucuronide (M19) diffusion extracellular to periplasm
   Carboxylamiodarone Glucuronide (M19) [extracellular space] <=> Carboxylamiodarone Glucuronide (M19) [periplasm]

227. Glucuronate transport in via proton symport Carboxylamiodarone Glucuronide (M19), periplasmatic
   Carboxylamiodarone Glucuronide (M19) [periplasm] + proton [periplasm] => Carboxylamiodarone Glucuronide (M19) [cytosol] + proton [cytosol]

228. beta-glucuronidase reaction product export Carboxylamiodarone (M12), periplasmatic
   Carboxylamiodarone (M12) [cytosol] => Carboxylamiodarone (M12) [periplasm]

229. Carboxylamiodarone (M12) diffusion extracellular to periplasm
   Carboxylamiodarone (M12) [extracellular space] <=> Carboxylamiodarone (M12) [periplasm]

230. Amiodarone Glucuronide (M16) diffusion extracellular to periplasm
   Amiodarone Glucuronide (M16) [extracellular space] <=> Amiodarone Glucuronide (M16) [periplasm]

231. Glucuronate transport in via proton symport Amiodarone Glucuronide (M16), periplasmatic
   Amiodarone Glucuronide (M16) [periplasm] + proton [periplasm] => Amiodarone Glucuronide (M16) [cytosol] + proton [cytosol]

232. beta-glucuronidase reaction product export Amiodarone, periplasmatic
   Amiodarone [cytosol] => Amiodarone [periplasm]

233. Amiodarone diffusion extracellular to periplasm
   Amiodarone [extracellular space] <=> Amiodarone [periplasm]

234. Amantadine M6 Glucuronide diffusion extracellular to periplasm
   Amantadine M6 Glucuronide [extracellular space] <=> Amantadine M6 Glucuronide [periplasm]

235. Glucuronate transport in via proton symport Amantadine M6 Glucuronide, periplasmatic
   Amantadine M6 Glucuronide [periplasm] + proton [periplasm] => Amantadine M6 Glucuronide [cytosol] + proton [cytosol]

236. beta-glucuronidase reaction product export Oxidation Product Of M3 M6, periplasmatic
   Oxidation Product Of M3 M6 [cytosol] => Oxidation Product Of M3 M6 [periplasm]

237. Oxidation Product Of M3 M6 diffusion extracellular to periplasm
   Oxidation Product Of M3 M6 [extracellular space] <=> Oxidation Product Of M3 M6 [periplasm]

238. 4-Aminobenzoylglycine Glucuronide diffusion extracellular to periplasm
   4-Aminobenzoylglycine Glucuronide [extracellular space] <=> 4-Aminobenzoylglycine Glucuronide [periplasm]

239. Glucuronate transport in via proton symport 4-Aminobenzoylglycine Glucuronide, periplasmatic
   4-Aminobenzoylglycine Glucuronide [periplasm] + proton [periplasm] => 4-Aminobenzoylglycine Glucuronide [cytosol] + proton [cytosol]

240. beta-glucuronidase reaction product export 4-Aminobenzoylglycine, periplasmatic
   4-Aminobenzoylglycine [cytosol] => 4-Aminobenzoylglycine [periplasm]

241. 4-Aminobenzoylglycine diffusion extracellular to periplasm
   4-Aminobenzoylglycine [extracellular space] <=> 4-Aminobenzoylglycine [periplasm]

242. 7-Amino Nitrozepam diffusion extracellular to periplasm
   7-Amino Nitrozepam [extracellular space] <=> 7-Amino Nitrozepam [periplasm]

243. L-arabinose diffusion extracellular to periplasm
   L-arabinose [extracellular space] <=> L-arabinose [periplasm]

244. L-arabinose transport via ABC system, periplasmatic, EC 3.6.3.17
   L-arabinose [periplasm] + ATP [cytosol] + Water [cytosol] => ADP [cytosol] + L-arabinose [cytosol] + proton [cytosol] + hydrogenphosphate [cytosol]

245. L-arabinose transport via proton symport, periplasmatic
   L-arabinose [periplasm] + proton [periplasm] <=> L-arabinose [cytosol] + proton [cytosol]

246. Arbutin diffusion extracellular to periplasm
   Arbutin [extracellular space] <=> Arbutin [periplasm]

247. arbutin transport via PEP:Pyr PTS, periplasmatic
   Arbutin [periplasm] + Phosphoenolpyruvate [cytosol] => Arbutin 6-phosphate [cytosol] + Pyruvate [cytosol]

248. L-arginine diffusion extracellular to periplasm
   L-arginine [extracellular space] <=> L-arginine [periplasm]

249. Y+Lat2 Utilized Transport, periplasmatic
   L-arginine [periplasm] + Ornithine [cytosol] <=> L-arginine [cytosol] + Ornithine [periplasm]

250. ornithine transport via ABC system, periplasmatic, EC 3.6.3.21
   ATP [cytosol] + Water [cytosol] + Ornithine [periplasm] => ADP [cytosol] + proton [cytosol] + Ornithine [cytosol] + hydrogenphosphate [cytosol]

251. putrescine/ornithine antiporter, periplasmatic
   Ornithine [cytosol] + Putrescine [periplasm] <=> Ornithine [periplasm] + Putrescine [cytosol]

252. Ornithine diffusion extracellular to periplasm
   Ornithine [extracellular space] <=> Ornithine [periplasm]

253. putrescine excretion (cytosol to extracellular), periplasmatic
   Putrescine [cytosol] => Putrescine [periplasm]

254. Putrescine-ABC transport, periplasmatic, EC 3.6.3.31
   ATP [cytosol] + Water [cytosol] + Putrescine [periplasm] => ADP [cytosol] + proton [cytosol] + hydrogenphosphate [cytosol] + Putrescine [cytosol]

255. putrescine transport in via proton symport, periplasmatic
   proton [periplasm] + Putrescine [periplasm] => proton [cytosol] + Putrescine [cytosol]

256. Putrescine diffusion extracellular to periplasm
   Putrescine [extracellular space] <=> Putrescine [periplasm]

257. L-asparagine diffusion extracellular to periplasm
   L-asparagine [extracellular space] <=> L-asparagine [periplasm]

258. L-asparagine reversible transport via proton symport, periplasmatic
   L-asparagine [periplasm] + proton [periplasm] <=> L-asparagine [cytosol] + proton [cytosol]

259. arsenite diffusion extracellular to periplasm
   arsenite [extracellular space] <=> arsenite [periplasm]

260. arsenite transport via diffusion, periplasmatic
   arsenite [periplasm] <=> arsenite [cytosol]

261. arsenate diffusion extracellular to periplasm
   arsenate [extracellular space] <=> arsenate [periplasm]

262. Arsenate transport via permease, periplasmatic
   arsenate [periplasm] <=> arsenate [cytosol]

263. L-aspartate diffusion extracellular to periplasm
   L-aspartate [extracellular space] <=> L-aspartate [periplasm]

264. L-aspartate transport via ABC system, periplasmatic, EC 3.6.3.21
   L-aspartate [periplasm] + ATP [cytosol] + Water [cytosol] => ADP [cytosol] + L-aspartate [cytosol] + proton [cytosol] + hydrogenphosphate [cytosol]

265. Aspartate transport via proton symport (2 H) irreversible, periplasmatic
   L-aspartate [periplasm] + 2 proton [periplasm] => L-aspartate [cytosol] + 2 proton [cytosol]

266. L-asparate transport via proton symport (3 H), periplasmatic
   L-aspartate [periplasm] + 3 proton [periplasm] => L-aspartate [cytosol] + 3 proton [cytosol]

267. beta-glucuronidase reaction product export atorvastatin-acid, periplasmatic
   atorvastatin-acid [cytosol] => atorvastatin-acid [periplasm]

268. atorvastatin-acid diffusion extracellular to periplasm
   atorvastatin-acid [extracellular space] <=> atorvastatin-acid [periplasm]

269. atorvastatin-acyl-glucuronide / G2 diffusion extracellular to periplasm
   atorvastatin-acyl-glucuronide / G2 [extracellular space] <=> atorvastatin-acyl-glucuronide / G2 [periplasm]

270. Glucuronate transport in via proton symport atorvastatin-acyl-glucuronide / G2, periplasmatic
   atorvastatin-acyl-glucuronide / G2 [periplasm] + proton [periplasm] => atorvastatin-acyl-glucuronide / G2 [cytosol] + proton [cytosol]

271. atorvastatin-ether-glucuronide -G1 diffusion extracellular to periplasm
   atorvastatin-ether-glucuronide -G1 [extracellular space] <=> atorvastatin-ether-glucuronide -G1 [periplasm]

272. Glucuronate transport in via proton symport atorvastatin-ether-glucuronide -G1, periplasmatic
   atorvastatin-ether-glucuronide -G1 [periplasm] + proton [periplasm] => atorvastatin-ether-glucuronide -G1 [cytosol] + proton [cytosol]

273. atorvastatin-lactone-ether-glucuronide / G3 diffusion extracellular to periplasm
   atorvastatin-lactone-ether-glucuronide / G3 [extracellular space] <=> atorvastatin-lactone-ether-glucuronide / G3 [periplasm]

274. Glucuronate transport in via proton symport atorvastatin-lactone-ether-glucuronide / G3, periplasmatic
   atorvastatin-lactone-ether-glucuronide / G3 [periplasm] + proton [periplasm] => atorvastatin-lactone-ether-glucuronide / G3 [cytosol] + proton [cytosol]

275. beta-glucuronidase reaction product export atorvastatin-lactone, periplasmatic
   atorvastatin-lactone [cytosol] => atorvastatin-lactone [periplasm]

276. atorvastatin-lactone diffusion extracellular to periplasm
   atorvastatin-lactone [extracellular space] <=> atorvastatin-lactone [periplasm]

277. Bis-(P-Hydroxy-Phenyl)-Pyridyl-2-Methane Glucuronide diffusion extracellular to periplasm
   Bis-(P-Hydroxy-Phenyl)-Pyridyl-2-Methane Glucuronide [extracellular space] <=> Bis-(P-Hydroxy-Phenyl)-Pyridyl-2-Methane Glucuronide [periplasm]

278. Glucuronate transport in via proton symport Bis-(P-Hydroxy-Phenyl)-Pyridyl-2-Methane Glucuronide, periplasmatic
   Bis-(P-Hydroxy-Phenyl)-Pyridyl-2-Methane Glucuronide [periplasm] + proton [periplasm] => Bis-(P-Hydroxy-Phenyl)-Pyridyl-2-Methane Glucuronide [cytosol] + proton [cytosol]

279. beta-glucuronidase reaction product export (Bis-(P-Hydroxyphenyl)-Pyridyl-2-Methane, periplasmatic
   (Bis-(P-Hydroxyphenyl)-Pyridyl-2-Methane [cytosol] => (Bis-(P-Hydroxyphenyl)-Pyridyl-2-Methane [periplasm]

280. (Bis-(P-Hydroxyphenyl)-Pyridyl-2-Methane diffusion extracellular to periplasm
   (Bis-(P-Hydroxyphenyl)-Pyridyl-2-Methane [extracellular space] <=> (Bis-(P-Hydroxyphenyl)-Pyridyl-2-Methane [periplasm]

281. beta-glucuronidase reaction product export BILR 355, periplasmatic
   BILR 355 [cytosol] => BILR 355 [periplasm]

282. BILR 355 diffusion extracellular to periplasm
   BILR 355 [extracellular space] <=> BILR 355 [periplasm]

283. BILR M10 diffusion extracellular to periplasm
   BILR M10 [extracellular space] <=> BILR M10 [periplasm]

284. Glucuronate transport in via proton symport BILR M10, periplasmatic
   BILR M10 [periplasm] + proton [periplasm] => BILR M10 [cytosol] + proton [cytosol]

285. BILR M12 diffusion extracellular to periplasm
   BILR M12 [extracellular space] <=> BILR M12 [periplasm]

286. Glucuronate transport in via proton symport BILR M12, periplasmatic
   BILR M12 [periplasm] + proton [periplasm] => BILR M12 [cytosol] + proton [cytosol]

287. beta-glucuronidase reaction product export BILR M14, periplasmatic
   BILR M14 [cytosol] => BILR M14 [periplasm]

288. BILR M14 diffusion extracellular to periplasm
   BILR M14 [extracellular space] <=> BILR M14 [periplasm]

289. BILR M15 diffusion extracellular to periplasm
   BILR M15 [extracellular space] <=> BILR M15 [periplasm]

290. Glucuronate transport in via proton symport BILR M15, periplasmatic
   BILR M15 [periplasm] + proton [periplasm] => BILR M15 [cytosol] + proton [cytosol]

291. BILR M16 diffusion extracellular to periplasm
   BILR M16 [extracellular space] <=> BILR M16 [periplasm]

292. Glucuronate transport in via proton symport BILR M16, periplasmatic
   BILR M16 [periplasm] + proton [periplasm] => BILR M16 [cytosol] + proton [cytosol]

293. beta-glucuronidase reaction product export BILR M7, periplasmatic
   BILR M7 [cytosol] => BILR M7 [periplasm]

294. BILR M7 diffusion extracellular to periplasm
   BILR M7 [extracellular space] <=> BILR M7 [periplasm]

295. Bosentan Glucuronide diffusion extracellular to periplasm
   Bosentan Glucuronide [extracellular space] <=> Bosentan Glucuronide [periplasm]

296. Glucuronate transport in via proton symport Bosentan Glucuronide, periplasmatic
   Bosentan Glucuronide [periplasm] + proton [periplasm] => Bosentan Glucuronide [cytosol] + proton [cytosol]

297. beta-glucuronidase reaction product export Bosentan, periplasmatic
   Bosentan [cytosol] => Bosentan [periplasm]

298. Bosentan diffusion extracellular to periplasm
   Bosentan [extracellular space] <=> Bosentan [periplasm]

299. Biotin diffusion extracellular to periplasm
   Biotin [extracellular space] <=> Biotin [periplasm]

300. Biotin uptake via permease (reversible), periplasmatic
   Biotin [periplasm] <=> Biotin [cytosol]

301. butanesulfonate diffusion extracellular to periplasm
   butanesulfonate [extracellular space] <=> butanesulfonate [periplasm]

302. butanesulfonate transport via ABC system, periplasmatic
   ATP [cytosol] + butanesulfonate [periplasm] + Water [cytosol] => ADP [cytosol] + butanesulfonate [cytosol] + proton [cytosol] + hydrogenphosphate [cytosol]

303. butyrate diffusion extracellular to periplasm
   Butyrate [extracellular space] <=> Butyrate [periplasm]

304. Butyrate Transport via Proton Symport, Reversible, periplasmatic
   Butyrate [periplasm] + proton [periplasm] <=> Butyrate [cytosol] + proton [cytosol]

305. Benzamide transport via proton symport, periplasm
   Benzamide [periplasm] + proton [periplasm] <=> Benzamide [cytosol] + proton [cytosol]

306. Benzoic Acid Glucuronide diffusion extracellular to periplasm
   Benzoic Acid Glucuronide [extracellular space] <=> Benzoic Acid Glucuronide [periplasm]

307. Glucuronate transport in via proton symport Benzoic Acid Glucuronide, periplasmatic
   Benzoic Acid Glucuronide [periplasm] + proton [periplasm] => Benzoic Acid Glucuronide [cytosol] + proton [cytosol]

308. beta-glucuronidase reaction product export Benzoate, periplasmatic
   benzoate [cytosol] => benzoate [periplasm]

309. benzoate diffusion extracellular to periplasm
   benzoate [extracellular space] <=> benzoate [periplasm]

310. chenodeoxycholate diffusion extracellular to periplasm
   chenodeoxycholate [extracellular space] <=> chenodeoxycholate [periplasm]

311. Bile acid transport, chenodeoxycholate, periplasmatic
   chenodeoxycholate [periplasm] + proton [periplasm] <=> chenodeoxycholate [cytosol] + proton [cytosol]

312. calcium(2+) diffusion extracellular to periplasm, EC 3.6.3.8
   calcium(2+) [extracellular space] <=> calcium(2+) [periplasm]

313. Calcium transport via proton antiport, irreversible, periplasmatic
   calcium(2+) [periplasm] + proton [cytosol] => calcium(2+) [cytosol] + proton [periplasm]

314. S-carboxy ibuprofen glucuronide diffusion extracellular to periplasm
   S-carboxy ibuprofen glucuronide [extracellular space] <=> S-carboxy ibuprofen glucuronide [periplasm]

315. Glucuronate transport in via proton symport (in),S-carboxy ibuprofen glucuronide, periplasmatic
   S-carboxy ibuprofen glucuronide [periplasm] + proton [periplasm] => S-carboxy ibuprofen glucuronide [cytosol] + proton [cytosol]

316. beta-glucuronidase reaction product export,S-carboxy ibuprofen, periplasmatic
   S-carboxy ibuprofen [cytosol] => S-carboxy ibuprofen [periplasm]

317. S-carboxy ibuprofen diffusion extracellular to periplasm
   S-carboxy ibuprofen [extracellular space] <=> S-carboxy ibuprofen [periplasm]

318. Cob(I)alamin diffusion extracellular to periplasm
   Cob(I)alamin [extracellular space] <=> Cob(I)alamin [periplasm]

319. Cob(1)alamin transport via ABC system, periplasmatic, EC 3.6.3.33
   ATP [cytosol] + Cob(I)alamin [periplasm] + Water [cytosol] => ADP [cytosol] + Cob(I)alamin [cytosol] + proton [cytosol] + hydrogenphosphate [cytosol]

320. Cobalamin secretion, periplasmatic
   Cob(I)alamin [cytosol] => Cob(I)alamin [periplasm]

321. Cob(II)alamin diffusion extracellular to periplasm
   Cob(II)alamin [extracellular space] <=> Cob(II)alamin [periplasm]

322. Cob(II)alamin transport via ABC system, periplasmatic
   ATP [cytosol] + Cob(II)alamin [periplasm] + Water [cytosol] => ADP [cytosol] + Cob(II)alamin [cytosol] + proton [cytosol] + hydrogenphosphate [cytosol]

323. Carbamazepine Glucuronide diffusion extracellular to periplasm
   Carbamazepine Glucuronide [extracellular space] <=> Carbamazepine Glucuronide [periplasm]

324. Glucuronate transport in via proton symport Carbamazepine Glucuronide, periplasmatic
   Carbamazepine Glucuronide [periplasm] + proton [periplasm] => Carbamazepine Glucuronide [cytosol] + proton [cytosol]

325. beta-glucuronidase reaction product export Carbamazepine, periplasmatic
   Carbamazepine [cytosol] => Carbamazepine [periplasm]

326. Carbamazepine diffusion extracellular to periplasm
   Carbamazepine [extracellular space] <=> Carbamazepine [periplasm]

327. cadmium transport out via ABC system, periplasmatic
   ATP [cytosol] + Cadmium [cytosol] + Water [cytosol] => ADP [cytosol] + Cadmium [periplasm] + proton [cytosol] + hydrogenphosphate [cytosol]

328. Cadmium diffusion extracellular to periplasm
   Cadmium [extracellular space] <=> Cadmium [periplasm]

329. CD6168 Glucuronide diffusion extracellular to periplasm
   CD6168 Glucuronide [extracellular space] <=> CD6168 Glucuronide [periplasm]

330. Glucuronate transport in via proton symport CD6168 Glucuronide, periplasmatic
   CD6168 Glucuronide [periplasm] + proton [periplasm] => CD6168 Glucuronide [cytosol] + proton [cytosol]

331. beta-glucuronidase reaction product export CD6168, periplasmatic
   CD6168 [cytosol] => CD6168 [periplasm]

332. CD6168 diffusion extracellular to periplasm
   CD6168 [extracellular space] <=> CD6168 [periplasm]

333. L-cysteinylglycine diffusion extracellular to periplasm
   L-cysteinylglycine [extracellular space] <=> L-cysteinylglycine [periplasm]

334. L-cysteinylglycine transport via ABC system, periplasmatic
   ATP [cytosol] + L-cysteinylglycine [periplasm] + Water [cytosol] => ADP [cytosol] + L-cysteinylglycine [cytosol] + proton [cytosol] + hydrogenphosphate [cytosol]

335. Chloramphenicol 3-Glucuronide diffusion extracellular to periplasm
   Chloramphenicol 3-Glucuronide [extracellular space] <=> Chloramphenicol 3-Glucuronide [periplasm]

336. Glucuronate transport in via proton symport Chloramphenicol 3-Glucuronide, periplasmatic
   Chloramphenicol 3-Glucuronide [periplasm] + proton [periplasm] => Chloramphenicol 3-Glucuronide [cytosol] + proton [cytosol]

337. beta-glucuronidase reaction product export Chloramphenicol, periplasmatic
   Chloramphenicol [cytosol] => Chloramphenicol [periplasm]

338. Chloramphenicol diffusion extracellular to periplasm
   Chloramphenicol [extracellular space] <=> Chloramphenicol [periplasm]

339. Cholate diffusion extracellular to periplasm
   Cholate [extracellular space] <=> Cholate [periplasm]

340. Bile acid transport, cholate, periplasmatic
   Cholate [periplasm] + proton [periplasm] <=> Cholate [cytosol] + proton [cytosol]

341. Choline diffusion extracellular to periplasm
   Choline [extracellular space] <=> Choline [periplasm]

342. choline transport via proton symport, reversible, periplasmatic
   Choline [periplasm] + proton [periplasm] <=> Choline [cytosol] + proton [cytosol]

343. Citrate diffusion extracellular to periplasm
   Citrate [extracellular space] <=> Citrate [periplasm]

344. Citrate transport via succinate antiport, periplasmatic
   Citrate [periplasm] + Succinate [cytosol] <=> Citrate [cytosol] + Succinate [periplasm]

345. succinate transport via proton symport (2 H), periplasmatic
   2 proton [periplasm] + Succinate [periplasm] => 2 proton [cytosol] + Succinate [cytosol]

346. Succinate transport via diffusion, periplasmatic
   Succinate [cytosol] <=> Succinate [periplasm]

347. Succintate transport via proton symport (3 H), periplasmatic
   3 proton [periplasm] + Succinate [periplasm] => 3 proton [cytosol] + Succinate [cytosol]

348. Succinate diffusion extracellular to periplasm
   Succinate [extracellular space] <=> Succinate [periplasm]

349. iron (III) dicitrate transport via ABC system, periplasmatic
   ATP [cytosol] + 2 Citrate [periplasm] + Fe3+ [periplasm] + Water [cytosol] => ADP [cytosol] + 2 Citrate [cytosol] + Fe3+ [cytosol] + proton [cytosol] + hydrogenphosphate [cytosol]

350. Carboxycelecoxib Glucuronide diffusion extracellular to periplasm
   Carboxycelecoxib Glucuronide [extracellular space] <=> Carboxycelecoxib Glucuronide [periplasm]

351. Glucuronate transport in via proton symport Carboxycelecoxib Glucuronide, periplasmatic
   Carboxycelecoxib Glucuronide [periplasm] + proton [periplasm] => Carboxycelecoxib Glucuronide [cytosol] + proton [cytosol]

352. beta-glucuronidase reaction product export Carboxycelecoxib, periplasmatic
   Carboxycelecoxib [cytosol] => Carboxycelecoxib [periplasm]

353. Carboxycelecoxib diffusion extracellular to periplasm
   Carboxycelecoxib [extracellular space] <=> Carboxycelecoxib [periplasm]

354. Celecoxib Glucuronide diffusion extracellular to periplasm
   Celecoxib Glucuronide [extracellular space] <=> Celecoxib Glucuronide [periplasm]

355. Glucuronate transport in via proton symport Celecoxib Glucuronide, periplasmatic
   Celecoxib Glucuronide [periplasm] + proton [periplasm] => Celecoxib Glucuronide [cytosol] + proton [cytosol]

356. beta-glucuronidase reaction product export Celecoxib, periplasmatic
   Celecoxib [cytosol] => Celecoxib [periplasm]

357. Celecoxib diffusion extracellular to periplasm
   Celecoxib [extracellular space] <=> Celecoxib [periplasm]

358. beta-glucuronidase reaction product export Clopidogrel Carboxylic Acid, periplasmatic
   Clopidogrel Carboxylic Acid [cytosol] => Clopidogrel Carboxylic Acid [periplasm]

359. Clopidogrel Carboxylic Acid diffusion extracellular to periplasm
   Clopidogrel Carboxylic Acid [extracellular space] <=> Clopidogrel Carboxylic Acid [periplasm]

360. Clopidogrel Acyl-Beta-D-Glucuronide diffusion extracellular to periplasm
   Clopidogrel Acyl-Beta-D-Glucuronide [extracellular space] <=> Clopidogrel Acyl-Beta-D-Glucuronide [periplasm]

361. Glucuronate transport in via proton symport Clopidogrel Acyl-Beta-D-Glucuronide, periplasmatic
   Clopidogrel Acyl-Beta-D-Glucuronide [periplasm] + proton [periplasm] => Clopidogrel Acyl-Beta-D-Glucuronide [cytosol] + proton [cytosol]

362. Chloride diffusion extracellular to periplasm
   Chloride [extracellular space] <=> Chloride [periplasm]

363. Major Facilitator(MFS) TCDB:2.A.1.14.6, periplasmatic
   Chloride [periplasm] <=> Chloride [cytosol]

364. carbon dioxide diffusion extracellular to periplasm
   Carbon dioxide [extracellular space] <=> Carbon dioxide [periplasm]

365. CO2 Transporter via Diffusion, periplasmatic
   Carbon dioxide [periplasm] <=> Carbon dioxide [cytosol]

366. Co2+ diffusion extracellular to periplasm
   Co2+ [extracellular space] <=> Co2+ [periplasm]

367. cobalt transport in/out via permease (no H+), periplasmatic
   Co2+ [cytosol] <=> Co2+ [periplasm]

368. L-Carnitine diffusion extracellular to periplasm
   L-Carnitine [extracellular space] <=> L-Carnitine [periplasm]

369. Carnitine/butyrobetaine antiporter, periplasmatic
   L-Carnitine [periplasm] + gamma-butyrobetaine [cytosol] <=> L-Carnitine [cytosol] + gamma-butyrobetaine [periplasm]

370. gamma-butyrobetaine diffusion extracellular to periplasm
   gamma-butyrobetaine [extracellular space] <=> gamma-butyrobetaine [periplasm]

371. beta-glucuronidase reaction product export cerivastatin-M1, periplasmatic
   cerivastatin-M1 [cytosol] => cerivastatin-M1 [periplasm]

372. cerivastatin-M1 diffusion extracellular to periplasm
   cerivastatin-M1 [extracellular space] <=> cerivastatin-M1 [periplasm]

373. beta-glucuronidase reaction product export cerivastatin-M23, periplasmatic
   cerivastatin-M23 [cytosol] => cerivastatin-M23 [periplasm]

374. cerivastatin-M23 diffusion extracellular to periplasm
   cerivastatin-M23 [extracellular space] <=> cerivastatin-M23 [periplasm]

375. cytosine diffusion extracellular to periplasm
   cytosine [extracellular space] <=> cytosine [periplasm]

376. cytosine transport in via proton symport, periplasmatic
   cytosine [periplasm] + proton [periplasm] => cytosine [cytosol] + proton [cytosol]

377. crotonobetaine diffusion extracellular to periplasm
   crotonobetaine [extracellular space] <=> crotonobetaine [periplasm]

378. Crotonobetaine transport, periplasmatic
   crotonobetaine [cytosol] => crotonobetaine [periplasm]

379. Cu2+ diffusion extracellular to periplasm
   Cu2+ [extracellular space] <=> Cu2+ [periplasm]

380. Copper transport via ABC system, periplasmatic
   ATP [cytosol] + Cu2+ [periplasm] + Water [cytosol] => ADP [cytosol] + Cu2+ [cytosol] + proton [cytosol] + hydrogenphosphate [cytosol]

Subsystem: Transport, periplasmatic